output_pathwaytools_HS (PaulineGHG/aucomana): dTMP de novo biosynthesis (mitochondrial)
Organism: an organism or community that the file does not name
3 reactions and 3 genes.

- a 7,8-dihydrofolate + NADPH + H+ → a tetrahydrofolate + NADP+ in the cytosol. dihydrofolate reductase, encoded by EcHS_A0054.
- L-serine + a tetrahydrofolate ⇌ a 5,10-methylenetetrahydrofolate + glycine + H2O in the cytosol. serine hydroxymethyltransferase, encoded by EcHS_A2704.
- a 5,10-methylenetetrahydrofolate + dUMP → dTMP + a 7,8-dihydrofolate in the cytosol. thymidylate synthase, encoded by EcHS_A2973.

Genes: EcHS_A0054, EcHS_A2704, EcHS_A2973